One subsystem of EMBL GEMs Helicobacter bilis AAQJH, a genome-scale metabolic model of Helicobacter bilis AAQJH: 9 reactions and 10 genes.
The model file names no subsystems; reactions are grouped by the subsystem or pathway that their identifiers have in BiGG, VMH, KEGG or MetaCyc, so a group may be only a fragment of its pathway.

reaction | equation | compartment | EC | gene rule | PMID
Alanine glyoxylate aminotransferase  irreversible | L-Alanine + Glyoxylate <-> Glycine + Pyruvate | cytosol | 2.6.1.44 | - | -
Glycine hydroxymethyltransferase, reversible | L-Serine + 5,6,7,8-Tetrahydrofolate <-> Glycine + H2O + 5,10-Methylenetetrahydrofolate | cytosol | 2.1.2.1 | WP_034564207.1 | -
Glycine C-acetyltransferase | Acetyl-CoA + Glycine <-> L-2-Amino-3-oxobutanoate + CoA | cytosol | 2.3.1.37 | - | -
D-serine dehydrogenase | NADP+ + D-Serine <-> 2-Aminomalonate semialdehyde + H+ + NADPH | cytosol | - | WP_077388038.1 | -
L-serine dehydrogenase | NADP+ + L-Serine <-> 2-Aminomalonate semialdehyde + H+ + NADPH | cytosol | 1.1.1.276 | WP_077388038.1 | -
Phosphoglycerate dehydrogenase | 3-Phospho-D-glycerate + NAD+ -> 3-Phosphohydroxypyruvate + H+ + NADH | cytosol | 1.1.1.95 | WP_077388170.1 and WP_077388758.1 | -
Phosphoserine transaminase | 3-Phosphohydroxypyruvate + L-Glutamate -> 2-Oxoglutarate + O-Phospho-L-serine | cytosol | 2.6.1.52 | WP_077388152.1 | -
Phosphoserine phosphatase (L-serine) | H2O + O-Phospho-L-serine -> Phosphate + L-Serine | cytosol | 3.1.3.3 | WP_077389340.1 or WP_077389790.1 or WP_077390196.1 | -
L-serine deaminase | L-Serine -> Ammonium + Pyruvate | cytosol | 4.3.1.19 | WP_077388868.1 or WP_077389989.1 | -

Genes: WP_077388038.1, WP_034564207.1, WP_077388170.1, WP_077388758.1, WP_077388152.1, WP_077389340.1, WP_077389790.1, WP_077390196.1, WP_077388868.1, WP_077389989.1

Subsystem: Glycine and Serine Metabolism